One subsystem of AGORA2 Klebsiella pneumoniae JH1, a genome-scale metabolic model of Klebsiella pneumoniae JH1, version 2.01: 8 reactions and 30 genes.
Reactions are grouped by the subsystem they have in other AGORA2 strains.

1. Aminobutyraldehyde Dehydrogenase, EC 1.2.1.-, 1.2.1.19, 1.2.1.3
   4-Aminobutanal + H2O + NAD+ -> 4-Aminobutanoate + 2 H+ + NADH  (cytoplasm)
   Genes: WP_004152003.1 or JH1_RS0101805 or JH1_RS0125235 or WP_004151568.1 or WP_004174747.1 or WP_004183653.1 or WP_004185479.1 or WP_002901243.1 or JH1_RS0104470 or WP_004176383.1 or WP_004178887.1 or JH1_RS0111850 or JH1_RS0111815 or WP_004185001.1 or WP_004184128.1 or JH1_RS0111090 or WP_002920570.1 or JH1_RS0119810 or JH1_RS0105310

2. 4-Aminobutyraldehyde:nad[c]+ oxidoreductase, EC 1.2.1.3
   4-Aminobutanal + H2O + NADP+ <-> 4-Aminobutanoate + 2 H+ + NADPH  (cytoplasm)
   Genes: WP_004174747.1 or WP_004151568.1 or JH1_RS0125235 or JH1_RS0101805 or WP_004152003.1 or WP_004178887.1 or WP_004176383.1 or WP_004185479.1 or WP_002901243.1 or JH1_RS0104470 or WP_004183653.1

3. Aspartate 1-Decarboxylase, EC 4.1.1.11, 4.1.1.15
   L-aspartate + H+ -> beta-alanine + CO2  (cytoplasm)
   Genes: 1037890.3.4844.peg

4. beta-Alanyl-N(pai)-methyl-L-histidine hydrolase
   Anserine + H2O <-> 3-Methylhistidine + beta-alanine  (cytoplasm)
   Genes: WP_004152060.1

5. N-(D-1-carboxyethyl)-beta-alanine:NAD+ oxidoreductase(beta-alanine-forming)
   beta-Alanopine + H2O + NAD+ <-> beta-alanine + H+ + NADH + Pyruvate  (cytoplasm)
   Genes: WP_002894255.1 or WP_019704561.1 or WP_002888320.1 or JH1_RS0126215 or JH1_RS0118700

6. N-Acetyl-beta-alanine amidohydrolase
   H2O + N-Acetyl-beta-alanine <-> Acetate + beta-alanine  (cytoplasm)
   Genes: WP_002894747.1 or JH1_RS0116840

7. beta-Alanyl-CoA cmmonia-lyase
   beta-Alanyl-CoA <-> H+ + Ammonium + acryloyl-CoA(4-)  (cytoplasm)
   Genes: WP_004146283.1 or JH1_RS0102060

8. Beta-Aminopropion Aldehyde:NAD+ Oxidoreductase
   beta-Aminopropion aldehyde + H2O + NAD+ -> beta-alanine + 2 H+ + NADH  (cytoplasm)
   Genes: WP_004152003.1 or JH1_RS0101805 or WP_004151568.1 or JH1_RS0125235 or WP_004174747.1 or WP_004183653.1 or JH1_RS0104470 or WP_004185479.1 or WP_002901243.1 or WP_004176383.1 or WP_004178887.1 or JH1_RS0105310

Genes: WP_004152003.1, JH1_RS0101805, JH1_RS0125235, WP_004151568.1, WP_004174747.1, WP_004183653.1, WP_004185479.1, WP_002901243.1, JH1_RS0104470, WP_004176383.1, WP_004178887.1, JH1_RS0111850, JH1_RS0111815, WP_004185001.1, WP_004184128.1, JH1_RS0111090, WP_002920570.1, JH1_RS0119810, JH1_RS0105310, 1037890.3.4844.peg, WP_004146283.1, JH1_RS0102060, WP_004152060.1, WP_002894255.1, WP_019704561.1, WP_002888320.1, JH1_RS0126215, JH1_RS0118700, WP_002894747.1, JH1_RS0116840

Subsystem: Beta-alanine metabolism